Cupriavidus_0 (cgj-tang/MAMBO_MCMC_run): Sulfur metabolism
Organism: an organism or community that the file does not name
3 reactions and 5 genes.
The model file names no subsystems; reactions are grouped by the subsystem or pathway that their identifiers have in BiGG, VMH, KEGG or MetaCyc, so a group may be only a fragment of its pathway.

reaction | equation | compartment | EC | gene rule | PMID
adenosine 3',5'-bisphosphate,sulfite:oxidized-thioredoxin oxidoreductase | 3-phosphoadenylylsulfate + trdrd ⇌ Adenosine 3-5-bisphosphate + Sulfite + trdox | cytosol_0 | 1.8.4.8 | (kb|g.551.peg.2594) and (kb|g.551.peg.2594) | -
hydrogen-sulfide:NADP+ oxidoreductase | 3 H2O + 3 NADP + H2S ⇌ 3 NADPH + 4 H+ + Sulfite | cytosol_0 | 1.8.1.2, 1.8.2.2 | ((kb|g.551.peg.2664) or (kb|g.551.peg.4675)) and unknown gene | -
FMNH2-dependent monooxygenase (methanesulfonate) | O2 + FMNH2 + methanesulfonate → H2O + FMN + Formaldehyde + Sulfite | cytosol_0 | 1.14.14.34 | (kb|g.551.peg.1651) or (kb|g.551.peg.5283) | -